One subsystem of Path2Models BMID000000142022, a genome-scale metabolic model of Methylacidiphilum infernorum (isolate V4): 17 reactions and 22 genes.
The model assigns no subsystems; reactions are grouped by the KEGG pathway of their KEGG reaction, so a group may be only a fragment of its pathway. Arrows are two-way because the pipeline did not curate directions.

reaction | equation | compartment | EC | gene rule | PMID
1-Deoxy-D-xylulose-5-phosphate pyruvate-lyase (carboxylating) | H(+) + pyruvate + D-glyceraldehyde 3-phosphate <=> CO(2) + 1-deoxy-D-xylulose 5-phosphate(2-) | intracellular | 2.2.1.7 | Minf_1537 or MetaCyc_GJEI_1570_MONOMER | -
1-Deoxy-D-xylulose-5-phosphate isomeroreductase | H(+) + NADPH + 1-deoxy-D-xylulose 5-phosphate(2-) <=> 2-C-methyl-D-erythritol 4-phosphate(2-) + NADP(+) | intracellular | 1.1.1.267 | Minf_1972 or MetaCyc_GJEI_2012_MONOMER | -
CTP: 2-C-Methyl-D-erythritol 4-phosphate cytidylyltransferase | H(+) + diphosphate(3-) + 4-CDP-2-C-methyl-D-erythritol(2-) <=> H(+) + 2-C-methyl-D-erythritol 4-phosphate(2-) + CTP(3-) | intracellular | 2.7.7.60 | Minf_0787 or MetaCyc_GJEI_799_MONOMER | -
dimethyallyl diphosphate:NADP+ oxidoreductase | Dimethylallyl diphosphate + H2O + NADP(+) <=> H(+) + NADPH + 1-hydroxy-2-methyl-2-(E)-butenyl 4-diphosphate | intracellular | 1.17.1.2 | Minf_2119 or MetaCyc_GJEI_2162_MONOMER | -
(E)-4-hydroxy-3-methylbut-2-en-1-yl-diphosphate:oxidized ferredoxin oxidoreductase (hydrating) | H(+) + 2-C-methyl-D-erythritol 2,4-cyclic diphosphate(2-) + 2 reduced ferredoxin <=> 2 oxidized ferredoxin + H2O + 1-hydroxy-2-methyl-2-(E)-butenyl 4-diphosphate | intracellular | 1.17.7.1 | Minf_1968 or MetaCyc_GJEI_2008_MONOMER | -
R08210 | Dimethylallyl diphosphate + H2O + NAD(+) <=> H(+) + NADH(2-) + 1-hydroxy-2-methyl-2-(E)-butenyl 4-diphosphate | intracellular | 1.17.1.2 | Minf_2119 | -
isopentenyl-diphosphate:NAD(P)+ oxidoreductase | H2O + NADP(+) + Isopentenyl diphosphate <=> H(+) + NADPH + 1-hydroxy-2-methyl-2-(E)-butenyl 4-diphosphate | intracellular | 1.17.1.2 | Minf_2119 or MetaCyc_GJEI_2162_MONOMER | -
isopentenyl-diphosphate:NAD+ oxidoreductase | H2O + NAD(+) + Isopentenyl diphosphate <=> H(+) + NADH(2-) + 1-hydroxy-2-methyl-2-(E)-butenyl 4-diphosphate | intracellular | 1.17.1.2 | Minf_2119 | -
ATP:4-(Cytidine 5'-diphospho)-2-C-methyl-D-erythritol 2-phosphotransferase | H(+) + 4-CDP-2-C-methyl-D-erythritol 2-phosphate + ADP <=> 4-CDP-2-C-methyl-D-erythritol(2-) + ATP | intracellular | 2.7.1.148 | Minf_1286 or MetaCyc_GJEI_1311_MONOMER | -
2-Phospho-4-(cytidine 5'-diphospho)-2-C-methyl-D-erythritol CMP-lyase (cyclizing) | 4-CDP-2-C-methyl-D-erythritol 2-phosphate <=> 2-C-methyl-D-erythritol 2,4-cyclic diphosphate(2-) + CMP | intracellular | 4.6.1.12 | Minf_0771 or MetaCyc_GJEI_782_MONOMER | -
CAAX protease | H2O + S-Farnesyl protein <=> a peptide + Protein C-terminal S-farnesyl-L-cysteine | intracellular | 3.4.22.-, 3.4.24.84 | Minf_1621 | -
Isopentenyl-diphosphate delta3-delta2-isomerase | Dimethylallyl diphosphate <=> Isopentenyl diphosphate | intracellular | 5.3.3.2 | MetaCyc_GJEI_2483_MONOMER | -
GPPSYN-RXN | Dimethylallyl diphosphate + Isopentenyl diphosphate <=> Geranyl diphosphate + diphosphate(3-) | intracellular | 2.5.1.1, 2.5.1.10, 2.5.1.29 | Minf_0397 | -
Geranyl-diphosphate:isopentenyl-diphosphate geranyltrans-transferase | Geranyl diphosphate + Isopentenyl diphosphate <=> diphosphate(3-) + Farnesyl diphosphate | intracellular | 2.5.1.1, 2.5.1.10, 2.5.1.29 | Minf_0397 | -
(2E,6E)-farnesyl-diphosphate:isopentenyl-diphosphate cistransferase (adding 8 isopentenyl units) | Farnesyl diphosphate + 8 Isopentenyl diphosphate <=> 8 diphosphate(3-) + Undecaprenyl diphosphate | intracellular | 2.5.1.31 | Minf_0013 or MetaCyc_GJEI_13_MONOMER | -
trans,trans-Farnesyl-diphosphate:isopentenyl-diphosphate farnesyltranstransferase | Farnesyl diphosphate + Isopentenyl diphosphate <=> diphosphate(3-) + Geranylgeranyl diphosphate | intracellular | 2.5.1.29 | Minf_0397 or MetaCyc_GJEI_404_MONOMER or MetaCyc_GJEI_937_MONOMER | -
(2E,6E)-farnesyl-diphosphate:isopentenyl-diphosphate farnesyltranstransferase (adding 5 isopentenyl units) | Farnesyl diphosphate + 5 Isopentenyl diphosphate <=> 5 diphosphate(3-) + all-trans-Octaprenyl diphosphate | intracellular | 2.5.1.90 | Minf_0922 | -

Subsystem: Terpenoid backbone biosynthesis